Model Exported from COBRA Toolbox (emilpaulitz/PCM): Nicotinate and nicotinamide metabolism
Organism: an organism or community that the file does not name
15 reactions and 48 genes.

1. L-aspartate:oxygen oxidoreductase (R00481), EC 1.4.3.16
   O2, oxygen + Aspartate → Hydrogen peroxide + iminoaspartate  (chloroplast)

2. NADPH:NAD+ oxidoreductase (R00112)
   NAD+ + NADPH ⇌ NADH + NADP+  (chloroplast)

3. NAD+ phosphohydrolase (R00103), EC 3.6.1.22, 3.6.1.9
   H2O, water + NAD+ → Adenosine 5-monophosphate + 2 H+, proton + Nicotinamide D-ribonucleotide  (chloroplast)
   Genes: LOC100283048
   Note: Imported from aragem model, gpr from Uniprot

4. nicotinamide amidohydrolase (R01268), EC 3.5.1.19
   H2O, water + H+, proton + Nicotinamide → Ammonia + Nicotinate  (chloroplast)
   Genes: GRMZM2G022192_T01.CDS or GRMZM5G819320_T01.CDS or GRMZM2G022192_T03.CDS or GRMZM5G819320_T02.CDS or GRMZM2G022192_T02.CDS or GRMZM2G443495_T02.CDS or GRMZM2G053466_T07.CDS or GRMZM2G169087_T01.CDS or GRMZM2G117614_T01.CDS or GRMZM2G053466_T08.CDS or GRMZM2G117614_T04.CDS or GRMZM2G111309_T01.CDS or GRMZM2G053466_T04.CDS or GRMZM2G443495_T04.CDS or GRMZM2G443495_T05.CDS or GRMZM2G159542_T02.CDS or GRMZM2G117614_T03.CDS or GRMZM2G443495_T01.CDS or GRMZM2G053466_T03.CDS or GRMZM2G159542_T01.CDS or GRMZM2G053466_T01.CDS or GRMZM2G053466_T02.CDS or GRMZM2G103825_T01.CDS or GRMZM2G023023_T01.CDS or GRMZM2G053466_T06.CDS or GRMZM2G443495_T03.CDS or GRMZM2G117614_T02.CDS or GRMZM2G053466_T05.CDS
   Note: Evidence and GPR from Uniprot or BRENDA

5. 5-phospho-alpha-D-ribose 1-diphosphate:nicotinate ligase (ADP, diphosphate-forming) (R01724), EC 6.3.4.21
   H2O, water + Adenosine 5-triphosphate + 5-Phosphoribosyl 1-pyrophosphate + Nicotinate → Adenosine 5-diphosphate + Orthophosphate + Diphosphate, Pyrophosphate + H+, proton + Nicotinic acid ribonucleotide  (chloroplast)
   Genes: Potri.007G045400 or Potri.005G139800
   Note: Evidence and GPR from Uniprot or BRENDA

6. ATP:nicotinamide-nucleotide adenylyltransferase (R00137), EC 2.7.7.1, 2.7.7.18
   Adenosine 5-triphosphate + H+, proton + Nicotinamide D-ribonucleotide → NAD+ + Diphosphate, Pyrophosphate  (chloroplast)
   Genes: unknown gene
   Note: Evidence and GPR from Uniprot or BRENDA

7. ATP:nicotinamide-nucleotide adenylyltransferase (R03005), EC 2.7.7.1, 2.7.7.18
   Adenosine 5-triphosphate + H+, proton + Nicotinic acid ribonucleotide → Diphosphate, Pyrophosphate + Deamino-NAD+  (chloroplast)
   Genes: Potri.005G032300 or Potri.013G021900 or Potri.T047200
   Note: Evidence and GPR from Uniprot or BRENDA

8. deamino-NAD+ nucleotidohydrolase (R03004), EC 3.6.1.22, 3.6.1.9
   H2O, water + Deamino-NAD+ → Adenosine 5-monophosphate + 2 H+, proton + Nicotinic acid ribonucleotide  (chloroplast)
   Genes: LOC100283048
   Note: Imported from aragem model, gpr from Uniprot

9. deamido-NAD+:ammonia ligase (AMP-forming) (R00189), EC 6.3.1.5, 6.3.5.1
   Adenosine 5-triphosphate + Ammonia + Deamino-NAD+ → NAD+ + Diphosphate, Pyrophosphate + Adenosine 5-monophosphate + H+, proton  (chloroplast)
   Genes: unknown gene
   Note: Evidence and GPR from Uniprot or BRENDA

10. deamido-NAD+:L-glutamine amido-ligase (AMP-forming) (R00257), EC 6.3.5.1
   H2O, water + Adenosine 5-triphosphate + Glutamine + Deamino-NAD+ → NAD+ + Diphosphate, Pyrophosphate + Adenosine 5-monophosphate + Glutamate + H+, proton  (chloroplast)
   Genes: Potri.003G143700 or Potri.001G087400
   Note: Evidence and GPR from Uniprot or BRENDA

11. nicotinamide ribonucleotide phosphohydrolase (R02323), EC 3.1.3.5
   H2O, water + Nicotinamide D-ribonucleotide → Orthophosphate + Nicotinamide-beta-riboside  (chloroplast)
   Genes: lcl_NC_050103.1_prot_NP_001131882.1_244 or lcl_NC_050103.1_prot_XP_035817179.1_245 or lcl_NC_050103.1_prot_XP_035817180.1_246 or lcl_NC_050103.1_prot_XP_035817181.1_243
   Note: Evidence and GPR from Uniprot or BRENDA

12. NADP+ 2'-phosphohydrolase (R00118), EC 3.1.3.108
   H2O, water + NADP+ → NAD+ + Orthophosphate  (chloroplast)
   Genes: lcl_NC_050098.1_prot_NP_001357547.1_739 or lcl_NC_050103.1_prot_NP_001152272.1_561
   Note: Evidence and GPR from Uniprot or BRENDA

13. 2,3-dimethylmalate pyruvate-lyase (R01355), EC 4.1.3.32
   (2R,3S)-2,3-Dimethylmalate → Pyruvate + 2 H+, proton + Propanoate  (chloroplast)
   Genes: lcl_NC_050105.1_prot_NP_001308844.1_2903 or lcl_NC_050105.1_prot_XP_035818823.1_2902
   Note: Evidence and GPR from Uniprot or BRENDA

14. ATP:beta-D-ribosylnicotinate 5-phosphotransferase (R03347), EC 2.7.1.173
   Adenosine 5-triphosphate + Nicotinate D-ribonucleoside → Adenosine 5-diphosphate + H+, proton + Nicotinic acid ribonucleotide  (chloroplast)
   Genes: lcl_NC_050102.1_prot_NP_001131525.1_224
   Note: Evidence and GPR from Uniprot or BRENDA

15. succinate-semialdehyde:NAD+ oxidoreductase (R00713), EC 1.2.1.16, 1.2.1.24
   H2O, water + NAD+ + Succinate semialdehyde → NADH + H+, proton + Succinate  (chloroplast)
   Genes: Potri.016G102000 or Potri.010G174000 or Potri.008G081900
   Note: Evidence and GPR from Uniprot or BRENDA

Genes: LOC100283048, lcl_NC_050098.1_prot_NP_001357547.1_739, lcl_NC_050103.1_prot_NP_001152272.1_561, lcl_NC_050105.1_prot_NP_001308844.1_2903, lcl_NC_050105.1_prot_XP_035818823.1_2902, lcl_NC_050103.1_prot_NP_001131882.1_244, lcl_NC_050103.1_prot_XP_035817179.1_245, lcl_NC_050103.1_prot_XP_035817180.1_246, lcl_NC_050103.1_prot_XP_035817181.1_243, lcl_NC_050102.1_prot_NP_001131525.1_224, GRMZM2G022192_T01.CDS, GRMZM5G819320_T01.CDS, GRMZM2G022192_T03.CDS, GRMZM5G819320_T02.CDS, GRMZM2G022192_T02.CDS, GRMZM2G443495_T02.CDS, GRMZM2G053466_T07.CDS, GRMZM2G169087_T01.CDS, GRMZM2G117614_T01.CDS, GRMZM2G053466_T08.CDS, GRMZM2G117614_T04.CDS, GRMZM2G111309_T01.CDS, GRMZM2G053466_T04.CDS, GRMZM2G443495_T04.CDS, GRMZM2G443495_T05.CDS, GRMZM2G159542_T02.CDS, GRMZM2G117614_T03.CDS, GRMZM2G443495_T01.CDS, GRMZM2G053466_T03.CDS, GRMZM2G159542_T01.CDS, GRMZM2G053466_T01.CDS, GRMZM2G053466_T02.CDS, GRMZM2G103825_T01.CDS, GRMZM2G023023_T01.CDS, GRMZM2G053466_T06.CDS, GRMZM2G443495_T03.CDS, GRMZM2G117614_T02.CDS, GRMZM2G053466_T05.CDS, Potri.016G102000, Potri.010G174000, Potri.008G081900, Potri.003G143700, Potri.001G087400, Potri.007G045400, Potri.005G139800, Potri.005G032300, Potri.013G021900, Potri.T047200